A KEGG organism pathway
Organism: Bacillus thuringiensis BMB171 (Prokaryotes > Bacteria > Bacilli > Bacillus)
The steps and any description are KEGG's general ones. This genome's genes are matched to them by orthology.

## Reaction sequence 1
Step 1: D-Fructose 6-phosphate => D-Glucosamine 6-phosphate. L-Glutamine + D-Fructose 6-phosphate <=> L-Glutamate + D-Glucosamine 6-phosphate (R00768, EC 2.6.1.16). Catalysed by glutamine---fructose-6-phosphate transaminase (isomerizing): glmS (BMB171_C0152).
Step 2: D-Glucosamine 6-phosphate => alpha-D-Glucosamine 1-phosphate. alpha-D-Glucosamine 1-phosphate <=> D-Glucosamine 6-phosphate (R02060, EC 5.4.2.10). Catalysed by phosphoglucosamine mutase: glmM (BMB171_C0151).
Step 3: alpha-D-Glucosamine 1-phosphate => N-Acetyl-alpha-D-glucosamine 1-phosphate. Acetyl-CoA + alpha-D-Glucosamine 1-phosphate <=> CoA + N-Acetyl-alpha-D-glucosamine 1-phosphate (R05332, EC 2.3.1.157). Catalysed by bifunctional UDP-N-acetylglucosamine pyrophosphorylase / glucosamine-1-phosphate N-acetyltransferase: gcaD (BMB171_C0043).
Step 4: N-Acetyl-alpha-D-glucosamine 1-phosphate => UDP-N-acetyl-alpha-D-glucosamine. UTP + N-Acetyl-alpha-D-glucosamine 1-phosphate <=> Diphosphate + UDP-N-acetyl-alpha-D-glucosamine (R00416, EC 2.7.7.23). Catalysed by bifunctional UDP-N-acetylglucosamine pyrophosphorylase / glucosamine-1-phosphate N-acetyltransferase: gcaD.
Step 5: UDP-N-acetyl-alpha-D-glucosamine => UDP-N-acetyl-3-(1-carboxyvinyl)-D-glucosamine. Phosphoenolpyruvate + UDP-N-acetyl-alpha-D-glucosamine <=> UDP-N-acetyl-3-(1-carboxyvinyl)-D-glucosamine + Orthophosphate (R00660, EC 2.5.1.7). Catalysed by UDP-N-acetylglucosamine 1-carboxyvinyltransferase: murA1 (BMB171_C4887), murA2 (BMB171_C4930).
Step 6: UDP-N-acetyl-3-(1-carboxyvinyl)-D-glucosamine => UDP-N-acetylmuramate. UDP-N-acetylmuramate + NAD+ <=> UDP-N-acetyl-3-(1-carboxyvinyl)-D-glucosamine + NADH + H+ (R03191, EC 1.3.1.98). Catalysed by UDP-N-acetylmuramate dehydrogenase: murB (BMB171_C3573), murB2 (BMB171_C4678). Alternatively: UDP-N-acetylmuramate + NADP+ <=> UDP-N-acetyl-3-(1-carboxyvinyl)-D-glucosamine + NADPH + H+ (R03192, EC 1.3.1.98). Catalysed by UDP-N-acetylmuramate dehydrogenase: murB, murB2.

## Reaction sequence 2
Step 1: D-Glucose 1-phosphate => dTDP-glucose. dTTP + D-Glucose 1-phosphate <=> Diphosphate + dTDP-glucose (R02328, EC 2.7.7.24). Catalysed by glucose-1-phosphate thymidylyltransferase: BMB171_C1072, BMB171_C4865.
Step 2: dTDP-glucose => dTDP-4-oxo-6-deoxy-D-glucose. dTDP-glucose <=> dTDP-4-oxo-6-deoxy-D-glucose + H2O (R06513, EC 4.2.1.46). Catalysed by dTDP-glucose 4,6-dehydratase: rfbB (BMB171_C1074), BMB171_C4862.
Step 3: dTDP-4-oxo-6-deoxy-D-glucose <=> dTDP-4-dehydro-beta-L-rhamnose (R06514, EC 5.1.3.13). Catalysed by dTDP-4-dehydrorhamnose 3,5-epimerase: rfbC (BMB171_C1073), BMB171_C4864.
Step 4: dTDP-4-dehydro-beta-L-rhamnose => dTDP-L-rhamnose. dTDP-L-rhamnose + NADP+ <=> dTDP-4-dehydro-beta-L-rhamnose + NADPH + H+ (R02777, EC 1.1.1.133). Catalysed by dTDP-4-dehydrorhamnose reductase: rfbD (BMB171_C1075), BMB171_C4863.

## Reaction sequence 3
Step 1: alpha-D-Glucose => alpha-D-Glucose 6-phosphate. ATP + alpha-D-Glucose <=> ADP + alpha-D-Glucose 6-phosphate (R01786, EC 2.7.1.2). Catalysed by glucokinase: glcK (BMB171_C3931).
Step 2: alpha-D-Glucose 6-phosphate => D-Glucose 1-phosphate. D-Glucose 1-phosphate <=> alpha-D-Glucose 6-phosphate (R00959, EC 5.4.2.2). Catalysed by phosphoglucomutase: BMB171_C4534.
Step 3: D-Glucose 1-phosphate => UDP-glucose. UTP + D-Glucose 1-phosphate <=> Diphosphate + UDP-glucose (R00289, EC 2.7.7.9). Catalysed by UTP--glucose-1-phosphate uridylyltransferase: gtaB (BMB171_C4533), galU (BMB171_C4874).

## Reaction sequence 4
Step 1: UDP-N-acetyl-alpha-D-glucosamine => UDP-2-acetamido-4-dehydro-2,6-dideoxyglucose. UDP-N-acetyl-alpha-D-glucosamine <=> UDP-2-acetamido-4-dehydro-2,6-dideoxyglucose + H2O (R10266, EC 4.2.1.135). Catalysed by UDP-N-acetylglucosamine 4,6-dehydratase: BMB171_C3424.
Step 2: UDP-2-acetamido-4-dehydro-2,6-dideoxyglucose => UDP-2-acetamido-2,6-dideoxy-alpha-D-glucose. UDP-2-acetamido-4-dehydro-2,6-dideoxyglucose + NADPH + H+ <=> UDP-2-acetamido-2,6-dideoxy-alpha-D-glucose + NADP+ (R12556, EC 1.1.1.-). Catalysed by UDP-4-keto-6-deoxy-GlcNAc-4-reductase: BMB171_C3423.

## Reaction sequence 5
Step 1: UDP-N-acetyl-alpha-D-glucosamine => UDP-N-acetyl-2-amino-2-deoxy-D-glucuronate. UDP-N-acetyl-alpha-D-glucosamine + 2 NAD+ + H2O <=> UDP-N-acetyl-2-amino-2-deoxy-D-glucuronate + 2 NADH + 2 H+ (R00421, EC 1.1.1.136). Catalysed by UDP-N-acetyl-D-glucosamine/UDP-N-acetyl-D-galactosamine dehydrogenase: BMB171_C4869; UDP-N-acetyl-D-glucosamine dehydrogenase: BMB171_C0431.
Step 2: UDP-N-acetyl-2-amino-2-deoxy-D-glucuronate => UDP-N-acetyl-alpha-D-xylosamine. UDP-N-acetyl-2-amino-2-deoxy-D-glucuronate <=> UDP-N-acetyl-alpha-D-xylosamine + CO2 (R13350, EC 4.1.1.128). Catalysed by UDP-N-acetyl-alpha-D-glucosaminuronate decarboxylase: BMB171_C0432.

## Reaction sequence 6 (genes listed for only part of it)
Step 1: D-Glucose 1-phosphate => CDP-glucose. CTP + D-Glucose 1-phosphate <=> Diphosphate + CDP-glucose (R00956, EC 2.7.7.33). Catalysed by glucose-1-phosphate cytidylyltransferase: rfbF (BMB171_C3047), BMB171_C3187.
Step 2: CDP-glucose => CDP-4-dehydro-6-deoxy-D-glucose. CDP-glucose <=> CDP-4-dehydro-6-deoxy-D-glucose + H2O (R02426, EC 4.2.1.45). Catalysed by CDP-glucose 4,6-dehydratase: rfbG_2 (BMB171_C3048), rfbG_1 (BMB171_C3190).
Step 3: CDP-4-dehydro-6-deoxy-D-glucose => CDP-4-dehydro-3,6-dideoxy-D-glucose. Reaction R03391 or R03392. No gene is listed for this step.
Step 4: CDP-4-dehydro-3,6-dideoxy-D-glucose => CDP-abequose. Reaction R08711. No gene is listed for this step.

## Reaction sequence 7 (genes listed for only part of it)
Step 1: D-Mannose => D-Mannose 6-phosphate. Reaction R01326. No gene is listed for this step.
Step 2: D-Mannose 6-phosphate <=> D-Mannose 1-phosphate (R01818, EC 5.4.2.8). Catalysed by mannose-1-phosphate guanylyltransferase / phosphomannomutase: BMB171_C3934.
Step 3: D-Mannose 1-phosphate => GDP-mannose. GTP + D-Mannose 1-phosphate <=> Diphosphate + GDP-mannose (R00885, EC 2.7.7.13). Catalysed by mannose-1-phosphate guanylyltransferase / phosphomannomutase: BMB171_C3934.

## Further reactions
* UDP-N-acetyl-alpha-D-glucosamine => UDP-2-acetamido-2,6-dideoxy-beta-L-arabino-hexos-4-ulose. UDP-N-acetyl-alpha-D-glucosamine <=> UDP-2-acetamido-2,6-dideoxy-beta-L-arabino-hexos-4-ulose + H2O (R09697, EC 4.2.1.115). Catalysed by UDP-N-acetylglucosamine 4,6-dehydratase: BMB171_C3424.
* UDP-N-acetyl-D-galactosamine => UDP-N-acetyl-D-galactosaminuronic acid. UDP-N-acetyl-D-galactosamine + 2 NAD+ + H2O <=> UDP-N-acetyl-D-galactosaminuronic acid + 2 NADH + 2 H+ (R06894, EC 1.1.1.-). Catalysed by UDP-N-acetyl-D-glucosamine/UDP-N-acetyl-D-galactosamine dehydrogenase: BMB171_C4869.
* 1,6-Anhydro-N-acetyl-beta-muramate => N-Acetylmuramic acid 6-phosphate. ATP + 1,6-Anhydro-N-acetyl-beta-muramate + H2O <=> ADP + N-Acetylmuramic acid 6-phosphate (R12755, EC 2.7.1.170). Catalysed by anhydro-N-acetylmuramic acid kinase: anmK (BMB171_C2156).
* dTDP-4-amino-4,6-dideoxy-D-glucose => dTDP-4-acetamido-4,6-dideoxy-D-glucose. Acetyl-CoA + dTDP-4-amino-4,6-dideoxy-D-glucose <=> CoA + dTDP-4-acetamido-4,6-dideoxy-D-glucose (R10174, EC 2.3.1.209). Catalysed by dTDP-4-amino-4,6-dideoxy-D-glucose acyltransferase: BMB171_C1733.
* UDP-glucose => UDP-glucuronate. UDP-glucose + H2O + 2 NAD+ <=> UDP-glucuronate + 2 NADH + 2 H+ (R00286, EC 1.1.1.22). Catalysed by UDPglucose 6-dehydrogenase: ugd (BMB171_C4793).
* UDP-N-acetyl-alpha-D-glucosamine <=> UDP-N-acetyl-D-mannosamine (R00420, EC 5.1.3.14). Catalysed by UDP-N-acetylglucosamine 2-epimerase (non-hydrolysing): BMB171_C4792.
* UDP-glucose <=> UDP-alpha-D-galactose (R00291, EC 5.1.3.2). Catalysed by UDP-glucose 4-epimerase: BMB171_C0260, BMB171_C0432, galE_1 (BMB171_C5044).
* D-Glucose 1-phosphate => ADP-glucose. ATP + D-Glucose 1-phosphate <=> Diphosphate + ADP-glucose (R00948, EC 2.7.7.27). Catalysed by glucose-1-phosphate adenylyltransferase: glgD (BMB171_C4504), glgC (BMB171_C4505).
* alpha-D-Glucose 6-phosphate <=> D-Fructose 6-phosphate (R13199, EC 5.3.1.9). Catalysed by glucose-6-phosphate isomerase: pgi (BMB171_C4513).
* D-Fructose => D-Fructose 6-phosphate. ATP + D-Fructose <=> ADP + D-Fructose 6-phosphate (R00760, EC 2.7.1.4). Catalysed by fructokinase: BMB171_C0659.

Name of this pathway: Biosynthesis of nucleotide sugars - Bacillus thuringiensis BMB171
KEGG pathway btb01250
Class: Pathway map

## Modules complete in this genome
* UDP-Glc biosynthesis, Glc => UDP-Glc (M00549)
* dTDP-L-Rha biosynthesis, Glc-1P => dTDP-L-Rha (M00793)
* UDP-GlcNAc biosynthesis, prokaryotes, Fru-6P => UDP-GlcNAc (M00909)
* UDP-MurNAc biosynthesis, Fru-6P => UDP-MurNAc (M00995)
* UDP-QuiNAc biosynthesis, UDP-GlcNAc => UDP-QuiNAc (M01009)
* UDP-XylNAc biosynthesis, UDP-GlcNAc => UDP-XylNAc (M01005)
